One subsystem of AGORA2 Rhodococcus erythropolis SK121, a genome-scale metabolic model of Rhodococcus erythropolis SK121, version 2.01: 14 reactions and 38 genes.

reaction | equation | compartment | EC | gene rule | PMID
Acetyl Coenzyme A C-Acetyltransferase | 2 Acetyl-CoA ⇌ Acetoacetyl-CoA + CoA | cytosol | 2.3.1.9 | RHOER0001_RS19420 or (RHOER0001_RS16995 or RHOER0001_RS16200 or RHOER0001_RS16790 or RHOER0001_RS15165 or RHOER0001_RS15770 or RHOER0001_RS13935 or RHOER0001_RS20245 or RHOER0001_RS00060 or RHOER0001_RS21080 or RHOER0001_RS21990 or RHOER0001_RS19210 or RHOER0001_RS03350 or RHOER0001_RS00065 or RHOER0001_RS28950 or RHOER0001_RS28035 or RHOER0001_RS02935 or RHOER0001_RS16025 or RHOER0001_RS02135 or RHOER0001_RS27850 or RHOER0001_RS02090) or (RHOER0001_RS28950 or RHOER0001_RS00065 or RHOER0001_RS16025 or RHOER0001_RS02935 or RHOER0001_RS03840 or RHOER0001_RS27850 or RHOER0001_RS02090 or RHOER0001_RS03420 or RHOER0001_RS02135 or RHOER0001_RS15770 or RHOER0001_RS16790 or RHOER0001_RS15165 or RHOER0001_RS16995 or RHOER0001_RS19210 or RHOER0001_RS21990 or RHOER0001_RS20245 or RHOER0001_RS03350) | -
anthranilate synthase | chorismate + L-glutamine → anthranilate + L-glutamate + H+ + Pyruvate | cytosol | 4.1.3.27 | 596309.3.4189_1.peg | -
anthranilate phosphoribosyltransferase | anthranilate + 5-Phospho-alpha-D-ribose 1-diphosphate → Diphosphate + N-(5-Phospho-D-ribosyl)anthranilate | cytosol | 2.4.2.18 | 596309.3.2061_5.peg | -
phosphoribosylanthranilate isomerase | N-(5-Phospho-D-ribosyl)anthranilate ⇌ 1-(2-Carboxyphenylamino)-1-deoxy-D-ribulose 5-phosphate | cytosol | 5.3.1.24 | 596309.3.2636_7.peg or 596309.3.362_6.peg | -
indole-3-glycerol-phosphate synthase | 1-(2-Carboxyphenylamino)-1-deoxy-D-ribulose 5-phosphate + H+ → C-(3-Indolyl)-glycerol 3-phosphate + CO2 + H2O | cytosol | 4.1.1.48 | 596309.3.4191_9.peg | -
tryptophan synthase (indoleglycerol phosphate) | C-(3-Indolyl)-glycerol 3-phosphate + L-serine → Glyceraldehyde 3-phosphate + H2O + L-tryptophan | cytosol | 4.2.1.20 | 596309.3.4192_11.peg or 596309.3.4193_10.peg | -
(1S,2R)-1-C-(indol-3-yl)glycerol 3-phosphate | C-(3-Indolyl)-glycerol 3-phosphate ⇌ Glyceraldehyde 3-phosphate + Indole | cytosol | 4.2.1.20 | RHOER0001_RS20490 and RHOER0001_RS20485 | -
tryptophan synthase (indole) | Indole + L-serine → H2O + L-tryptophan | cytosol | 4.2.1.122, 4.2.1.20 | RHOER0001_RS20485 and RHOER0001_RS20490 | -
L-Tryptophan:Oxygen 2, 3-Oxidoreductase (Decyclizing) | O2 + L-tryptophan → N-formyl-L-kynurenine | cytosol | 1.13.11.11, 1.13.11.52 | RHOER0001_RS28350 | -
N-Formyl-L-Kynurenine Amidohydrolase | N-formyl-L-kynurenine + H2O → L-kynurenine + Formate + H+ | cytosol | 3.5.1.9 | RHOER0001_RS16870 | -
anthranilate synthase 2 | chorismate + Ammonium → anthranilate + H2O + H+ + Pyruvate | cytosol | 4.1.3.27 | RHOER0001_RS20470 and RHOER0001_RS13720 | -
3-Hydroxy-L-Kynurenine Hydrolase | H2O + 3-hydroxy-L-kynurenine → 3-hydroxyanthranilate + L-alanine | cytosol | 3.7.1.3 | RHOER0001_RS16875 | -
3-Hydroxyanthranilate 3, 4-Dioxygenase | 3-hydroxyanthranilate + O2 → cis,cis-2-amino-3-(3-oxoprop-1-enyl)but-2-enedioate + H+ | cytosol | 1.13.11.6 | RHOER0001_RS18050 | -
Quinolinate Synthase (Eukaryotic) | cis,cis-2-amino-3-(3-oxoprop-1-enyl)but-2-enedioate → H2O + H+ + quinolinate(2-) | cytosol | - | RHOER0001_RS18050 | -

Genes: RHOER0001_RS18050, RHOER0001_RS19420, RHOER0001_RS16995, RHOER0001_RS16200, RHOER0001_RS16790, RHOER0001_RS15165, RHOER0001_RS15770, RHOER0001_RS13935, RHOER0001_RS20245, RHOER0001_RS00060, RHOER0001_RS21080, RHOER0001_RS21990, RHOER0001_RS19210, RHOER0001_RS03350, RHOER0001_RS00065, RHOER0001_RS28950, RHOER0001_RS28035, RHOER0001_RS02935, RHOER0001_RS16025, RHOER0001_RS02135, RHOER0001_RS27850, RHOER0001_RS02090, RHOER0001_RS03840, RHOER0001_RS03420, 596309.3.2061_5.peg, 596309.3.4189_1.peg, RHOER0001_RS20470, RHOER0001_RS13720, RHOER0001_RS16870, RHOER0001_RS16875, 596309.3.4191_9.peg, 596309.3.2636_7.peg, 596309.3.362_6.peg, RHOER0001_RS28350, 596309.3.4192_11.peg, 596309.3.4193_10.peg, RHOER0001_RS20485, RHOER0001_RS20490

Subsystem: Tryptophan metabolism